AGORA2 Streptococcus salivarius M18: Tryptophan metabolism
Organism: Streptococcus salivarius M18
14 reactions and 15 genes.

1. 5-Hydroxy-L-Tryptophan Decarboxy-Lyase, EC 4.1.1.28
   5-hydroxy-L-tryptophan + proton → Carbon dioxide + Serotonin  (cytosol)
   Genes: SSALIVM18_RS06075 or WP_004182737.1
   MetaNetX MNXR95078

2. 5-Hydroxykynurenamine Decarboxy-Lyase, EC 4.1.1.28
   5-hydroxykynurenine + proton → 5-Hydroxykynurenamine + Carbon dioxide  (cytosol)
   Genes: WP_004182737.1 or SSALIVM18_RS06075
   MetaNetX MNXR279

3. Acetyl Coenzyme A C-Acetyltransferase, EC 2.3.1.9
   2 Acetyl-CoA ⇌ Acetoacetyl-CoA + Coenzyme A  (cytosol)
   Rhea 21039; KEGG R00238; MetaNetX MNXR95194

4. anthranilate synthase, EC 4.1.3.27
   chorismate + L-glutamine → anthranilate + L-glutamate + proton + Pyruvate  (cytosol)
   Genes: 1074494.5.1527_2.peg or 1074494.5.1528_1.peg
   MetaNetX MNXR32743

5. anthranilate phosphoribosyltransferase, EC 2.4.2.18
   anthranilate + 5-Phospho-alpha-D-ribose 1-diphosphate → Diphosphate + N-(5-Phospho-D-ribosyl)anthranilate  (cytosol)
   Genes: 1074494.5.1526_5.peg
   MetaNetX MNXR68365

6. phosphoribosylanthranilate isomerase, EC 5.3.1.24
   N-(5-Phospho-D-ribosyl)anthranilate ⇌ 1-(2-Carboxyphenylamino)-1-deoxy-D-ribulose 5-phosphate  (cytosol)
   Genes: 1074494.5.1524_6.peg
   MetaNetX MNXR4422

7. indole-3-glycerol-phosphate synthase, EC 4.1.1.48
   1-(2-Carboxyphenylamino)-1-deoxy-D-ribulose 5-phosphate + proton → C-(3-Indolyl)-glycerol 3-phosphate + Carbon dioxide + Water  (cytosol)
   Genes: 1074494.5.1525_9.peg
   MetaNetX MNXR3091

8. tryptophan synthase (indoleglycerol phosphate), EC 4.2.1.20
   C-(3-Indolyl)-glycerol 3-phosphate + L-serine → Glyceraldehyde 3-phosphate + Water + L-tryptophan  (cytosol)
   Genes: 1074494.5.1522_10.peg or 1074494.5.1523_11.peg
   MetaNetX MNXR7565

9. (1S,2R)-1-C-(indol-3-yl)glycerol 3-phosphate, EC 4.2.1.20
   C-(3-Indolyl)-glycerol 3-phosphate ⇌ Glyceraldehyde 3-phosphate + Indole  (cytosol)
   Genes: SSALIVM18_RS07945 and SSALIVM18_RS07940
   MetaNetX MNXR9546

10. tryptophan synthase (indole), EC 4.2.1.122, 4.2.1.20
   Indole + L-serine → Water + L-tryptophan  (cytosol)
   Genes: SSALIVM18_RS07940 and SSALIVM18_RS07945

11. L-Tryptophan Decarboxy-Lyase, EC 4.1.1.28
   proton + L-tryptophan → Carbon dioxide + Tryptamine  (cytosol)
   Genes: WP_004182737.1 or SSALIVM18_RS06075
   Rhea 30342; KEGG R00685; MetaNetX MNXR101250

12. anthranilate synthase 2, EC 4.1.3.27
   chorismate + Ammonium → anthranilate + Water + proton + Pyruvate  (cytosol)
   Genes: SSALIVM18_RS07970 and SSALIVM18_RS07965
   MetaNetX MNXR81688

13. 5-(2-Formylethyl)-4,6-dihydroxypicolinate: NADP+ Oxidoreductase
   5-(beta-Formylethyl)-4,6-dihydroxypicolinate + Water + Nicotinamide adenine dinucleotide phosphate ⇌ 5-(beta-Carboxyethyl)-4,6-dihydroxypicolinate + 2 proton + Nicotinamide adenine dinucleotide phosphate - reduced  (cytosol)
   Genes: WP_002885363.1 or SSALIVM18_RS03810

14. 5-(2-Formylethyl)-4,6-dihydroxypicolinate: NAD+ Oxidoreductase
   5-(beta-Formylethyl)-4,6-dihydroxypicolinate + Water + Nicotinamide adenine dinucleotide ⇌ 5-(beta-Carboxyethyl)-4,6-dihydroxypicolinate + 2 proton + Nicotinamide adenine dinucleotide - reduced  (cytosol)
   Genes: SSALIVM18_RS03810 or WP_002885363.1

Genes: SSALIVM18_RS06075, WP_004182737.1, 1074494.5.1526_5.peg, 1074494.5.1527_2.peg, 1074494.5.1528_1.peg, SSALIVM18_RS07970, SSALIVM18_RS07965, WP_002885363.1, SSALIVM18_RS03810, 1074494.5.1525_9.peg, 1074494.5.1524_6.peg, 1074494.5.1522_10.peg, 1074494.5.1523_11.peg, SSALIVM18_RS07940, SSALIVM18_RS07945